One subsystem of Lactobacillus casei strain N87 (Tjmoutinho/Lactobacillus), a genome-scale metabolic model of Lacticaseibacillus casei: 17 reactions and 22 genes.
The model file names no subsystems; reactions are grouped by the subsystem or pathway that their identifiers have in BiGG, VMH, KEGG or MetaCyc, so a group may be only a fragment of its pathway.

- ATP + D-Ribose <=> ADP + H+ + ribose-5-phosphate in the cytosol. ATP:D-ribose 5-phosphotransferase (EC 2.7.1.15), encoded by 1582__SBML_DOT.SBML_DOT__peg_._1651.
- ATP + ribose-5-phosphate <=> AMP + H+ + PRPP in the cytosol. ATP:D-ribose-5-phosphate diphosphotransferase (EC 2.7.6.1), encoded by 1582__SBML_DOT.SBML_DOT__peg_._505 or 1582__SBML_DOT.SBML_DOT__peg_._902.
- Ribose 1-phosphate <=> ribose-5-phosphate in the cytosol. D-Ribose 1,5-phosphomutase (EC 5.4.2.2, 5.4.2.7), encoded by 1582__SBML_DOT.SBML_DOT__peg_._1706 or 1582__SBML_DOT.SBML_DOT__peg_._2286.
- ATP + 2-keto-3-deoxygluconate <=> ADP + H+ + 2-Keto-3-deoxy-6-phosphogluconate in the cytosol. ATP:2-dehydro-3-deoxy-D-gluconate 6-phosphotransferase (EC 2.7.1.178, 2.7.1.45), encoded by 1582__SBML_DOT.SBML_DOT__peg_._1068 or 1582__SBML_DOT.SBML_DOT__peg_._1653.
- 2-Keto-3-deoxy-6-phosphogluconate <=> Pyruvate + Glyceraldehyde3-phosphate in the cytosol. 2-dehydro-3-deoxy-D-gluconate-6-phosphate D-glyceraldehyde-3-phosphate-lyase (EC 4.1.2.-, 4.1.2.14), encoded by (1582__SBML_DOT.SBML_DOT__peg_._414 or 1582__SBML_DOT.SBML_DOT__peg_._425) and 1582__SBML_DOT.SBML_DOT__peg_._425.
- Glyceraldehyde3-phosphate + Sedoheptulose7-phosphate <=> D-fructose-6-phosphate + D-Erythrose4-phosphate in the cytosol. sedoheptulose-7-phosphate:D-glyceraldehyde-3-phosphate glyceronetransferase (EC 2.2.1.2), encoded by 1582__SBML_DOT.SBML_DOT__peg_._706.
- deoxyribose-5-phosphate <=> Acetaldehyde + Glyceraldehyde3-phosphate in the cytosol. 2-deoxy-D-ribose-5-phosphate acetaldehyde-lyase (D-glyceraldehyde-3-phosphate-forming) (EC 4.1.2.4), encoded by 1582__SBML_DOT.SBML_DOT__peg_._1707.
- Glyceraldehyde3-phosphate + Sedoheptulose7-phosphate => ribose-5-phosphate + D-Xylulose5-phosphate in the cytosol. Sedoheptulose-7-phosphate:D-glyceraldehyde-3-phosphate glycolaldehyde transferase (EC 2.2.1.1), no gene assigned.
- D-Ribulose5-phosphate <=> D-Xylulose5-phosphate in the cytosol. D-Ribulose-5-phosphate 3-epimerase (EC 5.1.3.1), encoded by (1582__SBML_DOT.SBML_DOT__peg_._1584 or 1582__SBML_DOT.SBML_DOT__peg_._2904) or 1582__SBML_DOT.SBML_DOT__peg_._2131.
- Phosphate + D-Xylulose5-phosphate => H2O + Glyceraldehyde3-phosphate + Acetylphosphate in the cytosol. D-Xylulose 5-phosphate D-glyceraldehyde-3-phosphate-lyase (adding phosphate; acetyl-phosphate-forming) (EC 4.1.2.22, 4.1.2.9), encoded by 1582__SBML_DOT.SBML_DOT__peg_._289 or 1582__SBML_DOT.SBML_DOT__peg_._670.
- ATP + Glycerate <=> ADP + H+ + 2-Phospho-D-glycerate in the cytosol. ATP:(R)-glycerate 2-phosphotransferase (EC 2.7.1.-, 2.7.1.165, 2.7.1.31), encoded by 1582__SBML_DOT.SBML_DOT__peg_._979.
- deoxyribose-1-phosphate <=> deoxyribose-5-phosphate in the cytosol. 2-Deoxy-D-ribose 1-phosphate 1,5-phosphomutase (EC 5.4.2.7), encoded by 1582__SBML_DOT.SBML_DOT__peg_._1706.
- ADP + H+ + deoxyribose-5-phosphate <=> ATP + Thyminose in the cytosol. Deoxyribokinase (EC 2.7.1.15), encoded by 1582__SBML_DOT.SBML_DOT__peg_._1651.
- ATP + GLCN <=> ADP + H+ + 6-Phospho-D-gluconate in the cytosol. ATP:D-Gluconate 6-phosphotransferase (EC 2.7.1.12), encoded by 1582__SBML_DOT.SBML_DOT__peg_._215 or 1582__SBML_DOT.SBML_DOT__peg_._215.
- NADP + 6-Phospho-D-gluconate => NADPH + CO2 + D-Ribulose5-phosphate in the cytosol. 6-Phospho-D-gluconate:NADP+ 2-oxidoreductase (decarboxylating) (EC 1.1.1.351, 1.1.1.44), encoded by 1582__SBML_DOT.SBML_DOT__peg_._1287 or 1582__SBML_DOT.SBML_DOT__peg_._216.
- NADP + beta-D-Glucose 6-phosphate <=> NADPH + H+ + 6-phospho-D-glucono-1-5-lactone in the cytosol. beta-D-Glucose-6-phosphate:NADP+ 1-oxoreductase (EC 1.1.1.49), encoded by 1582__SBML_DOT.SBML_DOT__peg_._1144.
- H2O + 6-phospho-D-glucono-1-5-lactone => H+ + 6-Phospho-D-gluconate in the cytosol. 6-Phospho-D-glucono-1,5-lactone lactonohydrolase (EC 3.1.1.31), encoded by 1582__SBML_DOT.SBML_DOT__peg_._1237.

Genes: 1582__SBML_DOT.SBML_DOT__peg_._414, 1582__SBML_DOT.SBML_DOT__peg_._425, 1582__SBML_DOT.SBML_DOT__peg_._1651, 1582__SBML_DOT.SBML_DOT__peg_._1068, 1582__SBML_DOT.SBML_DOT__peg_._1653, 1582__SBML_DOT.SBML_DOT__peg_._1584, 1582__SBML_DOT.SBML_DOT__peg_._2904, 1582__SBML_DOT.SBML_DOT__peg_._2131, 1582__SBML_DOT.SBML_DOT__peg_._979, 1582__SBML_DOT.SBML_DOT__peg_._1237, 1582__SBML_DOT.SBML_DOT__peg_._706, 1582__SBML_DOT.SBML_DOT__peg_._1706, 1582__SBML_DOT.SBML_DOT__peg_._1707, 1582__SBML_DOT.SBML_DOT__peg_._505, 1582__SBML_DOT.SBML_DOT__peg_._902, 1582__SBML_DOT.SBML_DOT__peg_._1287, 1582__SBML_DOT.SBML_DOT__peg_._216, 1582__SBML_DOT.SBML_DOT__peg_._289, 1582__SBML_DOT.SBML_DOT__peg_._670, 1582__SBML_DOT.SBML_DOT__peg_._215, 1582__SBML_DOT.SBML_DOT__peg_._1144, 1582__SBML_DOT.SBML_DOT__peg_._2286

Subsystem: Pentose phosphate pathway